Pathway: Homologous recombination - Hydrogenophaga sp. RAC07
KEGG pathway hyr03440
Organism: Hydrogenophaga sp. RAC07 (Prokaryotes > Bacteria > Betaproteobacteria > Hydrogenophaga)
Projected from a reference pathway through KEGG orthologs, so not all of it need apply to this organism.
Only part of this genome's gene assignments is listed here.
Class: Genetic Information Processing > Replication and repair

[Genes]
* pnp (BSY239_2288): polyribonucleotide nucleotidyltransferase [K00962; EC 2.7.7.8]
* ruvC (BSY239_413): crossover junction endodeoxyribonuclease RuvC [K01159; EC 3.1.21.10]
* dnaB (BSY239_2057): replicative DNA helicase [K02314; EC 5.6.2.3]
* dnaG (BSY239_2211): DNA primase [K02316; EC 2.7.7.101]
* polA (BSY239_885): DNA polymerase I [K02335; EC 2.7.7.7]
* dnaE (BSY239_1206): DNA polymerase III, alpha subunit [K02337; EC 2.7.7.7]
* dnaN (BSY239_4122): DNA polymerase III, beta subunit [K02338; EC 2.7.7.7]
* BSY239_1769: DNA polymerase III chi subunit, HolC family protein [K02339; EC 2.7.7.7]
* holA (BSY239_4016): DNA polymerase III, delta subunit [K02340; EC 2.7.7.7]
* BSY239_1709: DNA polymerase III, delta subunit [K02341; EC 2.7.7.7]
* dnaQ (BSY239_1987): DNA polymerase III, epsilon subunit [K02342; EC 2.7.7.7]
* BSY239_2067: exonuclease, DNA polymerase III, epsilon subunit family domain protein [K02342; EC 2.7.7.7]
* BSY239_22: exonuclease family protein [K02342; EC 2.7.7.7]
* BSY239_4074: exonuclease family protein [K02342; EC 2.7.7.7]
* dnaX (BSY239_1595): DNA polymerase III, subunit gamma and tau [K02343; EC 2.7.7.7]
* ssb (BSY239_108): single-strand DNA-binding protein [K03111]
* topB (BSY239_4171): DNA topoisomerase III family protein [K03169; EC 5.6.2.1]
* ruvA (BSY239_3553): holliday junction DNA helicase RuvA [K03550]
* ruvB (BSY239_3552): Holliday junction DNA helicase RuvB [K03551; EC 5.6.2.4]
* recA (BSY239_4176): recombination protein RecA [K03553]
* recO (BSY239_2512): DNA repair protein RecO (recombination protein O) [K03584]
* recN (BSY239_2948): DNA repair protein RecN (Recombination protein N) [K03631]
* recQ (BSY239_3822): ATP-dependent DNA helicase RecQ [K03654; EC 5.6.2.4]
* recG (BSY239_151): ATP-dependent DNA helicase RecG [K03655; EC 5.6.2.4]
* BSY239_3417: hypothetical protein [K03657; EC 5.6.2.4]
* BSY239_874: hypothetical protein [K03657; EC 5.6.2.4]
* priA (BSY239_3682): primosomal protein N' [K04066; EC 5.6.2.4]
* recR (BSY239_1597): recombination protein RecR [K06187]
* recJ (BSY239_541): single-stranded-DNA-specific exonuclease [K07462; EC 3.1.-.-]
* BSY239_1592: hypothetical protein [K16898; EC 5.6.2.4, 3.1.-.-]
* BSY239_1591: PD-(D/E)XK nuclease superfamily protein [K16899; EC 5.6.2.4, 3.1.-.-]
